Glutamate metabolism in Blautia torques ERR2230104
Subsystem of AGORA2 Blautia torques ERR2230104, a genome-scale metabolic model of Blautia torques ERR2230104, version 2.01. It holds 5 reactions and 8 genes.

reaction | equation | compartment | EC | gene rule | PMID
glutamate racemase | D-Glutamate ⇌ L-glutamate | cytosol | 5.1.1.3 | ERR2230104.contigs.RAST.CDS.911 | -
Glutamine Synthetase | ATP + L-glutamate + Ammonium → ADP + L-glutamine + H+ + phosphate | cytosol | 6.3.1.2 | (ERR2230104.contigs.RAST.CDS.1025 or ERR2230104.contigs.RAST.CDS.1463) or ERR2230104.contigs.RAST.CDS.1020 | -
glutaminase | L-glutamine + H2O → L-glutamate + Ammonium | cytosol | 1.4.1.13, 1.4.7.1, 3.5.1.2, 3.5.1.38, 4.3.3.6, 6.3.4.2, 6.3.5.2, 6.3.5.4, 6.3.5.5 | ERR2230104.contigs.RAST.CDS.1826 | -
glutamate dehydrogenase (NADP) | L-glutamate + H2O + NADP+ ⇌ 2-Oxoglutarate + H+ + NADPH + Ammonium | cytosol | 1.4.1.4 | ERR2230104.contigs.RAST.CDS.128 | -
L-Glutamate:NADP+ oxidoreductase (transaminating) | 2 L-glutamate + NADP+ ⇌ 2-Oxoglutarate + L-glutamine + H+ + NADPH | cytosol | 1.4.1.13 | unknown gene and (ERR2230104.contigs.RAST.CDS.2346 or ERR2230104.contigs.RAST.CDS.1022) | -

Genes: ERR2230104.contigs.RAST.CDS.1025, ERR2230104.contigs.RAST.CDS.1463, ERR2230104.contigs.RAST.CDS.1020, ERR2230104.contigs.RAST.CDS.128, ERR2230104.contigs.RAST.CDS.1826, ERR2230104.contigs.RAST.CDS.2346, ERR2230104.contigs.RAST.CDS.1022, ERR2230104.contigs.RAST.CDS.911